One subsystem of AGORA2 Cronobacter sakazakii SP291, a genome-scale metabolic model of Cronobacter sakazakii SP291, version 2.01: 3 reactions and 3 genes.

1. NADH:hydroxylamine oxidoreductase
   Water + Nicotinamide adenine dinucleotide + Ammonium <=> 2 proton + Hydroxylamine + Nicotinamide adenine dinucleotide - reduced  (cytosol)
   Genes: CSSP291_RS11370 or WP_004387941.1

2. nitric oxide dioxygenase, EC 1.14.12.17
   Nicotinamide adenine dinucleotide - reduced + 2 Nitric oxide + 2 O2 => proton + Nicotinamide adenine dinucleotide + 2 Nitrate  (cytosol)
   Genes: 956149.6.688_87.peg

3. nitric oxide dioxygenase, EC 1.14.12.17
   Nicotinamide adenine dinucleotide phosphate - reduced + 2 Nitric oxide + 2 O2 => proton + Nicotinamide adenine dinucleotide phosphate + 2 Nitrate  (cytosol)
   Genes: 956149.6.688_87.peg

Subsystem: Nitrogen metabolism